Glycosphingolipid metabolism in Homo sapiens (part 1 of 2)
Subsystem of ecModel (SysBioChalmers/EnzymeConstrained_humanModels), a genome-scale metabolic model of Homo sapiens. It holds 210 reactions and 79 genes.

1. N-Acylsphingosine Galactosyltransferase (RE2677E), EC 2.4.1.47
   UDP-galactose + ceramide pool -> H+ + UDP + D-galactosyl-N-acylsphingosine  (extracellular)

2. N-Acylsphingosine Galactosyltransferase (RE2677N), EC 2.4.1.47
   UDP-galactose + ceramide pool -> H+ + UDP + D-galactosyl-N-acylsphingosine  (nucleus)

3. (arm) (arm_HMR_0787)
   glucosylceramide pool + H2O -> pmet_HMR_0787  (lysosome)
   Genes: GBA1 or SAPCD1

4. (No1) (HMR_0787No1)
   7.9365e-06 prot_P04062 [extracellular] + pmet_HMR_0787 [lysosome] -> ceramide pool [lysosome] + glucose [lysosome]
   Genes: GBA1

5. (No2) (HMR_0787No2)
   pmet_HMR_0787 [lysosome] + 7.9365e-06 prot_Q5SSQ6 [extracellular] -> ceramide pool [lysosome] + glucose [lysosome]
   Genes: SAPCD1

6. (No1) (HMR_0794No1)
   dehydroepiandrosterone sulfate [cytosol] + H2O [cytosol] + 4.2867e-05 prot_P08842 [extracellular] -> dehydroepiandrosterone [cytosol] + H+ [cytosol] + sulfate [cytosol]
   Genes: STS

7. (arm) (arm_HMR_0797)
   H2O + SM pool -> pmet_HMR_0797  (lysosome)
   Genes: SMPD3 or SMPD2 or SMPD4 or SMPD1 or ENPP7

8. (No1) (HMR_0797No1)
   6.193e-07 prot_Q9NY59 [extracellular] + pmet_HMR_0797 [lysosome] -> ceramide pool [lysosome] + H+ [lysosome] + phosphocholine [lysosome]
   Genes: SMPD3

9. (No2) (HMR_0797No2)
   6.193e-07 prot_O60906 [extracellular] + pmet_HMR_0797 [lysosome] -> ceramide pool [lysosome] + H+ [lysosome] + phosphocholine [lysosome]
   Genes: SMPD2

10. (No3) (HMR_0797No3)
   6.193e-07 prot_Q9NXE4 [extracellular] + pmet_HMR_0797 [lysosome] -> ceramide pool [lysosome] + H+ [lysosome] + phosphocholine [lysosome]
   Genes: SMPD4

11. (No4) (HMR_0797No4)
   6.193e-07 prot_P17405 [extracellular] + pmet_HMR_0797 [lysosome] -> ceramide pool [lysosome] + H+ [lysosome] + phosphocholine [lysosome]
   Genes: SMPD1

12. (No5) (HMR_0797No5)
   6.193e-07 prot_Q6UWV6 [extracellular] + pmet_HMR_0797 [lysosome] -> ceramide pool [lysosome] + H+ [lysosome] + phosphocholine [lysosome]
   Genes: ENPP7

13. (arm) (arm_HMR_0808)
   globoside + H2O -> pmet_HMR_0808  (lysosome)
   Genes: HEXB or HEXD or HEXA

14. (No1) (HMR_0808No1)
   2.0032e-07 prot_P07686 [extracellular] + pmet_HMR_0808 [lysosome] -> globotriaosylceramide [lysosome] + N-acetylgalactosamine [lysosome]
   Genes: HEXB

15. (arm) (arm_HMR_0804)
   globotriaosylceramide + H2O -> pmet_HMR_0804  (lysosome)
   Genes: HEXB or HEXD or HEXA

16. (No1) (HMR_0804No1)
   2.0032e-07 prot_P07686 [extracellular] + pmet_HMR_0804 [lysosome] -> galactose [lysosome] + LacCer pool [lysosome]
   Genes: HEXB

17. (No2) (HMR_0804No2)
   2.0032e-07 prot_Q8WVB3 [extracellular] + pmet_HMR_0804 [lysosome] -> galactose [lysosome] + LacCer pool [lysosome]
   Genes: HEXD

18. (No3) (HMR_0804No3)
   2.0032e-07 prot_P06865 [extracellular] + pmet_HMR_0804 [lysosome] -> galactose [lysosome] + LacCer pool [lysosome]
   Genes: HEXA

19. (No2) (HMR_0808No2)
   2.0032e-07 prot_Q8WVB3 [extracellular] + pmet_HMR_0808 [lysosome] -> globotriaosylceramide [lysosome] + N-acetylgalactosamine [lysosome]
   Genes: HEXD

20. (No3) (HMR_0808No3)
   2.0032e-07 prot_P06865 [extracellular] + pmet_HMR_0808 [lysosome] -> globotriaosylceramide [lysosome] + N-acetylgalactosamine [lysosome]
   Genes: HEXA

21. (No1) (HMR_0832No1)
   GM1 [lysosome] + H2O [lysosome] + 1.6276e-06 prot_P09848 [extracellular] + 1.6276e-06 prot_P16278 [extracellular] + 1.6276e-06 prot_Q6UWU2 [extracellular] + 1.6276e-06 prot_Q6ZT21 [extracellular] -> galactose [lysosome] + GM2 [lysosome]
   Genes: LCT and GLB1L and GLB1 and TMPPE

22. HMR 0835 (HMR_0835)
   GM2 + GM2A -> GM2A-GM2  (lysosome)
   Genes: GM2A

23. (arm) (arm_HMR_0836)
   GM2A-GM2 + H2O -> pmet_HMR_0836  (lysosome)
   Genes: HEXB or HEXD or HEXA

24. (No1) (HMR_0836No1)
   2.0032e-07 prot_P07686 [extracellular] + pmet_HMR_0836 [lysosome] -> GM2A [lysosome] + GM3 [lysosome] + N-acetylgalactosamine [lysosome]
   Genes: HEXB

25. (arm) (arm_HMR_0826)
   GM3 + H2O -> pmet_HMR_0826  (lysosome)
   Genes: NEU2 or NEU3 or NEU4 or NEU1

26. (No1) (HMR_0826No1)
   1.2077e-05 prot_Q9Y3R4 [extracellular] + pmet_HMR_0826 [lysosome] -> LacCer pool [lysosome] + N-acetylneuraminate [lysosome]
   Genes: NEU2

27. (No2) (HMR_0826No2)
   1.2077e-05 prot_Q9UQ49 [extracellular] + pmet_HMR_0826 [lysosome] -> LacCer pool [lysosome] + N-acetylneuraminate [lysosome]
   Genes: NEU3

28. (No3) (HMR_0826No3)
   1.2077e-05 prot_Q8WWR8 [extracellular] + pmet_HMR_0826 [lysosome] -> LacCer pool [lysosome] + N-acetylneuraminate [lysosome]
   Genes: NEU4

29. (No4) (HMR_0826No4)
   1.2077e-05 prot_Q99519 [extracellular] + pmet_HMR_0826 [lysosome] -> LacCer pool [lysosome] + N-acetylneuraminate [lysosome]
   Genes: NEU1

30. (No2) (HMR_0836No2)
   2.0032e-07 prot_Q8WVB3 [extracellular] + pmet_HMR_0836 [lysosome] -> GM2A [lysosome] + GM3 [lysosome] + N-acetylgalactosamine [lysosome]
   Genes: HEXD

31. (No3) (HMR_0836No3)
   2.0032e-07 prot_P06865 [extracellular] + pmet_HMR_0836 [lysosome] -> GM2A [lysosome] + GM3 [lysosome] + N-acetylgalactosamine [lysosome]
   Genes: HEXA

32. (arm) (arm_HMR_0834)
   H2O + GM4 -> pmet_HMR_0834  (lysosome)
   Genes: NEU2 or TICRR or NEU3 or NEU4 or NEU1

33. (No1) (HMR_0834No1)
   1.2077e-05 prot_Q9Y3R4 [extracellular] + pmet_HMR_0834 [lysosome] -> D-galactosyl-N-acylsphingosine [lysosome] + H+ [lysosome] + N-acetylneuraminate [lysosome]
   Genes: NEU2

34. (No1) (HMR_0792No1)
   D-galactosyl-N-acylsphingosine [lysosome] + PAPS [lysosome] + 0.0002572 prot_Q99999 [extracellular] -> H+ [lysosome] + PAP [lysosome] + sulfatide [lysosome]
   Genes: GAL3ST1

35. (arm) (arm_HMR_0790)
   H2O + sulfatide -> pmet_HMR_0790  (lysosome)
   Genes: ARSD or ARSA or ARSL

36. (No1) (HMR_0790No1)
   1.6534e-05 prot_P51689 [extracellular] + pmet_HMR_0790 [lysosome] -> D-galactosyl-N-acylsphingosine [lysosome] + H+ [lysosome] + sulfate [lysosome]
   Genes: ARSD

37. (No1) (HMR_0793No1)
   D-galactosyl-N-acylsphingosine [lysosome] + H2O [lysosome] + 0.00018275 prot_P54803 [extracellular] -> ceramide pool [lysosome] + glucose [lysosome]
   Genes: GALC

38. (No2) (HMR_0790No2)
   1.6534e-05 prot_P15289 [extracellular] + pmet_HMR_0790 [lysosome] -> D-galactosyl-N-acylsphingosine [lysosome] + H+ [lysosome] + sulfate [lysosome]
   Genes: ARSA

39. (No3) (HMR_0790No3)
   1.6534e-05 prot_P51690 [extracellular] + pmet_HMR_0790 [lysosome] -> D-galactosyl-N-acylsphingosine [lysosome] + H+ [lysosome] + sulfate [lysosome]
   Genes: ARSL

40. (No2) (HMR_0834No2)
   pmet_HMR_0834 [lysosome] + 1.2077e-05 prot_Q7Z2Z1 [extracellular] -> D-galactosyl-N-acylsphingosine [lysosome] + H+ [lysosome] + N-acetylneuraminate [lysosome]
   Genes: TICRR

41. (No3) (HMR_0834No3)
   1.2077e-05 prot_Q9UQ49 [extracellular] + pmet_HMR_0834 [lysosome] -> D-galactosyl-N-acylsphingosine [lysosome] + H+ [lysosome] + N-acetylneuraminate [lysosome]
   Genes: NEU3

42. (No4) (HMR_0834No4)
   1.2077e-05 prot_Q8WWR8 [extracellular] + pmet_HMR_0834 [lysosome] -> D-galactosyl-N-acylsphingosine [lysosome] + H+ [lysosome] + N-acetylneuraminate [lysosome]
   Genes: NEU4

43. (No5) (HMR_0834No5)
   1.2077e-05 prot_Q99519 [extracellular] + pmet_HMR_0834 [lysosome] -> D-galactosyl-N-acylsphingosine [lysosome] + H+ [lysosome] + N-acetylneuraminate [lysosome]
   Genes: NEU1

44. (No1) (HMR_0914No1)
   H2O [lysosome] + psychosine [lysosome] + 0.00018275 prot_P54803 [extracellular] -> galactose [lysosome] + sphingosine [lysosome]
   Genes: GALC

45. (No1) (HMR_0919No1)
   ceramide pool [cytosol] + UDP-galactose [cytosol] + 0.015246 prot_Q16880 [extracellular] -> D-galactosyl-N-acylsphingosine [cytosol] + H+ [cytosol] + UDP [cytosol]
   Genes: UGT8

46. (arm) (arm_HMR_0924)
   D-galactosyl-N-acylsphingosine + UDP-galactose -> pmet_HMR_0924  (cytosol)
   Genes: GLT8D1 or B4GALT7 or PIGV or PIGB or POMGNT1 or B4GALT1 or UGGT2 or GALNTL5 or GALNT7 or B4GALT2 or A4GNT or B4GALT6 or PIGZ or GLT8D2 or B4GALT4 or GCNT7 or STT3A or UGGT1 or B4GALNT3 or PIGM or OGT or GBGT1 or B3GNT7 or B4GALT5 or B4GALT3 or B3GALT2 or B3GALNT2 or POGLUT1 or STT3B or B4GALNT2 or MGAT5B or B3GNT2 or B3GALT1 or FUT9 or POFUT3 or QTGAL or B3GNT4 or B3GNT5 or B3GNT8 or B3GNT3 or FUT7 or B4GALNT4 or B3GALT5 or B3GLCT or ENSG00000189366 or FUT4 or POFUT4 or B3GNT6 or GLT6D1 or MGAT4D or B3GNT9 or ALG1L2

47. (No1) (HMR_0924No1)
   5.4616e-08 prot_Q68CQ7 [extracellular] + pmet_HMR_0924 [cytosol] -> digalactosylceramide [cytosol] + H+ [cytosol] + UDP [cytosol]
   Genes: GLT8D1

48. (No2) (HMR_0924No2)
   5.4616e-08 prot_Q9UBV7 [extracellular] + pmet_HMR_0924 [cytosol] -> digalactosylceramide [cytosol] + H+ [cytosol] + UDP [cytosol]
   Genes: B4GALT7

49. (No3) (HMR_0924No3)
   5.4616e-08 prot_Q9NUD9 [extracellular] + pmet_HMR_0924 [cytosol] -> digalactosylceramide [cytosol] + H+ [cytosol] + UDP [cytosol]
   Genes: PIGV

50. (No4) (HMR_0924No4)
   5.4616e-08 prot_Q92521 [extracellular] + pmet_HMR_0924 [cytosol] -> digalactosylceramide [cytosol] + H+ [cytosol] + UDP [cytosol]
   Genes: PIGB

51. (No5) (HMR_0924No5)
   5.4616e-08 prot_Q8WZA1 [extracellular] + pmet_HMR_0924 [cytosol] -> digalactosylceramide [cytosol] + H+ [cytosol] + UDP [cytosol]
   Genes: POMGNT1

52. (No6) (HMR_0924No6)
   5.4616e-08 prot_P15291 [extracellular] + pmet_HMR_0924 [cytosol] -> digalactosylceramide [cytosol] + H+ [cytosol] + UDP [cytosol]
   Genes: B4GALT1

53. (No7) (HMR_0924No7)
   5.4616e-08 prot_Q9NYU1 [extracellular] + pmet_HMR_0924 [cytosol] -> digalactosylceramide [cytosol] + H+ [cytosol] + UDP [cytosol]
   Genes: UGGT2

54. (No8) (HMR_0924No8)
   5.4616e-08 prot_Q7Z4T8 [extracellular] + pmet_HMR_0924 [cytosol] -> digalactosylceramide [cytosol] + H+ [cytosol] + UDP [cytosol]
   Genes: GALNTL5

55. (No9) (HMR_0924No9)
   5.4616e-08 prot_Q86SF2 [extracellular] + pmet_HMR_0924 [cytosol] -> digalactosylceramide [cytosol] + H+ [cytosol] + UDP [cytosol]
   Genes: GALNT7

56. (No10) (HMR_0924No10)
   5.4616e-08 prot_O60909 [extracellular] + pmet_HMR_0924 [cytosol] -> digalactosylceramide [cytosol] + H+ [cytosol] + UDP [cytosol]
   Genes: B4GALT2

57. (No11) (HMR_0924No11)
   5.4616e-08 prot_Q9UNA3 [extracellular] + pmet_HMR_0924 [cytosol] -> digalactosylceramide [cytosol] + H+ [cytosol] + UDP [cytosol]
   Genes: A4GNT

58. (No12) (HMR_0924No12)
   5.4616e-08 prot_Q9UBX8 [extracellular] + pmet_HMR_0924 [cytosol] -> digalactosylceramide [cytosol] + H+ [cytosol] + UDP [cytosol]
   Genes: B4GALT6

59. (No13) (HMR_0924No13)
   5.4616e-08 prot_Q86VD9 [extracellular] + pmet_HMR_0924 [cytosol] -> digalactosylceramide [cytosol] + H+ [cytosol] + UDP [cytosol]
   Genes: PIGZ

60. (No14) (HMR_0924No14)
   5.4616e-08 prot_Q9H1C3 [extracellular] + pmet_HMR_0924 [cytosol] -> digalactosylceramide [cytosol] + H+ [cytosol] + UDP [cytosol]
   Genes: GLT8D2

61. (No15) (HMR_0924No15)
   7.716e-05 prot_O60513 [extracellular] + pmet_HMR_0924 [cytosol] -> digalactosylceramide [cytosol] + H+ [cytosol] + UDP [cytosol]
   Genes: B4GALT4

62. (No16) (HMR_0924No16)
   5.4616e-08 prot_Q6ZNI0 [extracellular] + pmet_HMR_0924 [cytosol] -> digalactosylceramide [cytosol] + H+ [cytosol] + UDP [cytosol]
   Genes: GCNT7

63. (No17) (HMR_0924No17)
   0.024172 prot_P46977 [extracellular] + pmet_HMR_0924 [cytosol] -> digalactosylceramide [cytosol] + H+ [cytosol] + UDP [cytosol]
   Genes: STT3A

64. (No18) (HMR_0924No18)
   5.4616e-08 prot_Q9NYU2 [extracellular] + pmet_HMR_0924 [cytosol] -> digalactosylceramide [cytosol] + H+ [cytosol] + UDP [cytosol]
   Genes: UGGT1

65. (No19) (HMR_0924No19)
   5.4616e-08 prot_Q6L9W6 [extracellular] + pmet_HMR_0924 [cytosol] -> digalactosylceramide [cytosol] + H+ [cytosol] + UDP [cytosol]
   Genes: B4GALNT3

66. (No20) (HMR_0924No20)
   5.4616e-08 prot_Q9H3S5 [extracellular] + pmet_HMR_0924 [cytosol] -> digalactosylceramide [cytosol] + H+ [cytosol] + UDP [cytosol]
   Genes: PIGM

67. (No21) (HMR_0924No21)
   0.00011201 prot_O15294 [extracellular] + pmet_HMR_0924 [cytosol] -> digalactosylceramide [cytosol] + H+ [cytosol] + UDP [cytosol]
   Genes: OGT

68. (No22) (HMR_0924No22)
   5.4616e-08 prot_Q8N5D6 [extracellular] + pmet_HMR_0924 [cytosol] -> digalactosylceramide [cytosol] + H+ [cytosol] + UDP [cytosol]
   Genes: GBGT1

69. (No23) (HMR_0924No23)
   5.4616e-08 prot_Q8NFL0 [extracellular] + pmet_HMR_0924 [cytosol] -> digalactosylceramide [cytosol] + H+ [cytosol] + UDP [cytosol]
   Genes: B3GNT7

70. (No24) (HMR_0924No24)
   5.4616e-08 prot_O43286 [extracellular] + pmet_HMR_0924 [cytosol] -> digalactosylceramide [cytosol] + H+ [cytosol] + UDP [cytosol]
   Genes: B4GALT5

71. (No25) (HMR_0924No25)
   5.4616e-08 prot_O60512 [extracellular] + pmet_HMR_0924 [cytosol] -> digalactosylceramide [cytosol] + H+ [cytosol] + UDP [cytosol]
   Genes: B4GALT3

72. (No26) (HMR_0924No26)
   5.4616e-08 prot_O43825 [extracellular] + pmet_HMR_0924 [cytosol] -> digalactosylceramide [cytosol] + H+ [cytosol] + UDP [cytosol]
   Genes: B3GALT2

73. (No27) (HMR_0924No27)
   5.4616e-08 prot_Q8NCR0 [extracellular] + pmet_HMR_0924 [cytosol] -> digalactosylceramide [cytosol] + H+ [cytosol] + UDP [cytosol]
   Genes: B3GALNT2

74. (No28) (HMR_0924No28)
   0.0076523 prot_Q8NBL1 [extracellular] + pmet_HMR_0924 [cytosol] -> digalactosylceramide [cytosol] + H+ [cytosol] + UDP [cytosol]
   Genes: POGLUT1

75. (No29) (HMR_0924No29)
   0.024172 prot_Q8TCJ2 [extracellular] + pmet_HMR_0924 [cytosol] -> digalactosylceramide [cytosol] + H+ [cytosol] + UDP [cytosol]
   Genes: STT3B

76. (No30) (HMR_0924No30)
   5.4616e-08 prot_Q8NHY0 [extracellular] + pmet_HMR_0924 [cytosol] -> digalactosylceramide [cytosol] + H+ [cytosol] + UDP [cytosol]
   Genes: B4GALNT2

77. (No31) (HMR_0924No31)
   1.3774e-06 prot_Q3V5L5 [extracellular] + pmet_HMR_0924 [cytosol] -> digalactosylceramide [cytosol] + H+ [cytosol] + UDP [cytosol]
   Genes: MGAT5B

78. (No32) (HMR_0924No32)
   0.0015694 prot_Q9NY97 [extracellular] + pmet_HMR_0924 [cytosol] -> digalactosylceramide [cytosol] + H+ [cytosol] + UDP [cytosol]
   Genes: B3GNT2

79. (No33) (HMR_0924No33)
   5.4616e-08 prot_Q9Y5Z6 [extracellular] + pmet_HMR_0924 [cytosol] -> digalactosylceramide [cytosol] + H+ [cytosol] + UDP [cytosol]
   Genes: B3GALT1

80. (No34) (HMR_0924No34)
   5.4616e-08 prot_Q9Y231 [extracellular] + pmet_HMR_0924 [cytosol] -> digalactosylceramide [cytosol] + H+ [cytosol] + UDP [cytosol]
   Genes: FUT9

81. (No35) (HMR_0924No35)
   5.4616e-08 prot_Q6P4F1 [extracellular] + pmet_HMR_0924 [cytosol] -> digalactosylceramide [cytosol] + H+ [cytosol] + UDP [cytosol]
   Genes: POFUT3

82. (No36) (HMR_0924No36)
   5.4616e-08 prot_Q67FW5 [extracellular] + pmet_HMR_0924 [cytosol] -> digalactosylceramide [cytosol] + H+ [cytosol] + UDP [cytosol]
   Genes: QTGAL

83. (No37) (HMR_0924No37)
   0.0015694 prot_Q9C0J1 [extracellular] + pmet_HMR_0924 [cytosol] -> digalactosylceramide [cytosol] + H+ [cytosol] + UDP [cytosol]
   Genes: B3GNT4

84. (No38) (HMR_0924No38)
   5.4616e-08 prot_Q9BYG0 [extracellular] + pmet_HMR_0924 [cytosol] -> digalactosylceramide [cytosol] + H+ [cytosol] + UDP [cytosol]
   Genes: B3GNT5

85. (No39) (HMR_0924No39)
   5.4616e-08 prot_Q7Z7M8 [extracellular] + pmet_HMR_0924 [cytosol] -> digalactosylceramide [cytosol] + H+ [cytosol] + UDP [cytosol]
   Genes: B3GNT8

86. (No40) (HMR_0924No40)
   0.0015694 prot_Q9Y2A9 [extracellular] + pmet_HMR_0924 [cytosol] -> digalactosylceramide [cytosol] + H+ [cytosol] + UDP [cytosol]
   Genes: B3GNT3

87. (No41) (HMR_0924No41)
   5.4616e-08 prot_Q11130 [extracellular] + pmet_HMR_0924 [cytosol] -> digalactosylceramide [cytosol] + H+ [cytosol] + UDP [cytosol]
   Genes: FUT7

88. (No42) (HMR_0924No42)
   5.4616e-08 prot_Q76KP1 [extracellular] + pmet_HMR_0924 [cytosol] -> digalactosylceramide [cytosol] + H+ [cytosol] + UDP [cytosol]
   Genes: B4GALNT4

89. (No43) (HMR_0924No43)
   5.4616e-08 prot_Q9Y2C3 [extracellular] + pmet_HMR_0924 [cytosol] -> digalactosylceramide [cytosol] + H+ [cytosol] + UDP [cytosol]
   Genes: B3GALT5

90. (No44) (HMR_0924No44)
   5.4616e-08 prot_Q6Y288 [extracellular] + pmet_HMR_0924 [cytosol] -> digalactosylceramide [cytosol] + H+ [cytosol] + UDP [cytosol]
   Genes: B3GLCT

91. (No45) (HMR_0924No45)
   5.4616e-08 prot_Q6GMV1 [extracellular] + pmet_HMR_0924 [cytosol] -> digalactosylceramide [cytosol] + H+ [cytosol] + UDP [cytosol]
   Genes: ENSG00000189366

92. (No46) (HMR_0924No46)
   5.4616e-08 prot_P22083 [extracellular] + pmet_HMR_0924 [cytosol] -> digalactosylceramide [cytosol] + H+ [cytosol] + UDP [cytosol]
   Genes: FUT4

93. (No47) (HMR_0924No47)
   5.4616e-08 prot_Q495W5 [extracellular] + pmet_HMR_0924 [cytosol] -> digalactosylceramide [cytosol] + H+ [cytosol] + UDP [cytosol]
   Genes: POFUT4

94. (No48) (HMR_0924No48)
   3.9739 prot_Q6ZMB0 [extracellular] + pmet_HMR_0924 [cytosol] -> digalactosylceramide [cytosol] + H+ [cytosol] + UDP [cytosol]
   Genes: B3GNT6

95. (No49) (HMR_0924No49)
   5.4616e-08 prot_Q7Z4J2 [extracellular] + pmet_HMR_0924 [cytosol] -> digalactosylceramide [cytosol] + H+ [cytosol] + UDP [cytosol]
   Genes: GLT6D1

96. (No50) (HMR_0924No50)
   5.4616e-08 prot_A6NG13 [extracellular] + pmet_HMR_0924 [cytosol] -> digalactosylceramide [cytosol] + H+ [cytosol] + UDP [cytosol]
   Genes: MGAT4D

97. (No1) (HMR_0920No1)
   ceramide pool [Golgi apparatus] + UDP-galactose [Golgi apparatus] + 0.015246 prot_Q16880 [extracellular] -> D-galactosyl-N-acylsphingosine [Golgi apparatus] + H+ [Golgi apparatus] + UDP [Golgi apparatus]
   Genes: UGT8

98. (arm) (arm_HMR_0925)
   D-galactosyl-N-acylsphingosine + UDP-galactose -> pmet_HMR_0925  (Golgi apparatus)
   Genes: GLT8D1 or B4GALT7 or PIGV or PIGB or POMGNT1 or B4GALT1 or UGGT2 or GALNTL5 or GALNT7 or B4GALT2 or A4GNT or B4GALT6 or PIGZ or GLT8D2 or B4GALT4 or GCNT7 or STT3A or UGGT1 or B4GALNT3 or PIGM or OGT or GBGT1 or B3GNT7 or B4GALT5 or B4GALT3 or B3GALT2 or B3GALNT2 or POGLUT1 or STT3B or B4GALNT2 or MGAT5B or B3GNT2 or B3GALT1 or FUT9 or POFUT3 or QTGAL or B3GNT4 or B3GNT5 or B3GNT8 or B3GNT3 or FUT7 or B4GALNT4 or B3GALT5 or B3GLCT or ENSG00000189366 or FUT4 or POFUT4 or B3GNT6 or GLT6D1 or MGAT4D or B3GNT9 or ALG1L2

99. (No1) (HMR_0925No1)
   5.4616e-08 prot_Q68CQ7 [extracellular] + pmet_HMR_0925 [Golgi apparatus] -> digalactosylceramide [Golgi apparatus] + H+ [Golgi apparatus] + UDP [Golgi apparatus]
   Genes: GLT8D1

100. (No2) (HMR_0925No2)
   5.4616e-08 prot_Q9UBV7 [extracellular] + pmet_HMR_0925 [Golgi apparatus] -> digalactosylceramide [Golgi apparatus] + H+ [Golgi apparatus] + UDP [Golgi apparatus]
   Genes: B4GALT7

101. (No3) (HMR_0925No3)
   5.4616e-08 prot_Q9NUD9 [extracellular] + pmet_HMR_0925 [Golgi apparatus] -> digalactosylceramide [Golgi apparatus] + H+ [Golgi apparatus] + UDP [Golgi apparatus]
   Genes: PIGV

102. (No4) (HMR_0925No4)
   5.4616e-08 prot_Q92521 [extracellular] + pmet_HMR_0925 [Golgi apparatus] -> digalactosylceramide [Golgi apparatus] + H+ [Golgi apparatus] + UDP [Golgi apparatus]
   Genes: PIGB

103. (No5) (HMR_0925No5)
   5.4616e-08 prot_Q8WZA1 [extracellular] + pmet_HMR_0925 [Golgi apparatus] -> digalactosylceramide [Golgi apparatus] + H+ [Golgi apparatus] + UDP [Golgi apparatus]
   Genes: POMGNT1

104. (No6) (HMR_0925No6)
   5.4616e-08 prot_P15291 [extracellular] + pmet_HMR_0925 [Golgi apparatus] -> digalactosylceramide [Golgi apparatus] + H+ [Golgi apparatus] + UDP [Golgi apparatus]
   Genes: B4GALT1

105. (No7) (HMR_0925No7)
   5.4616e-08 prot_Q9NYU1 [extracellular] + pmet_HMR_0925 [Golgi apparatus] -> digalactosylceramide [Golgi apparatus] + H+ [Golgi apparatus] + UDP [Golgi apparatus]
   Genes: UGGT2

106. (No8) (HMR_0925No8)
   5.4616e-08 prot_Q7Z4T8 [extracellular] + pmet_HMR_0925 [Golgi apparatus] -> digalactosylceramide [Golgi apparatus] + H+ [Golgi apparatus] + UDP [Golgi apparatus]
   Genes: GALNTL5

107. (No9) (HMR_0925No9)
   5.4616e-08 prot_Q86SF2 [extracellular] + pmet_HMR_0925 [Golgi apparatus] -> digalactosylceramide [Golgi apparatus] + H+ [Golgi apparatus] + UDP [Golgi apparatus]
   Genes: GALNT7

108. (No10) (HMR_0925No10)
   5.4616e-08 prot_O60909 [extracellular] + pmet_HMR_0925 [Golgi apparatus] -> digalactosylceramide [Golgi apparatus] + H+ [Golgi apparatus] + UDP [Golgi apparatus]
   Genes: B4GALT2